Aminosugar metabolism in Campylobacter jejuni subsp jejuni 1893
Subsystem of AGORA2 Campylobacter jejuni subsp jejuni 1893, a genome-scale metabolic model of Campylobacter jejuni subsp jejuni 1893, version 2.01. It holds 11 reactions and 19 genes.

1. N-Acetylneuraminate 9-Phosphate Pyruvate-Lyase (Pyruvate-Phosphorylating) (ACNAM9PL), EC 2.5.1.57
   N-acetyl-D-mannosamine 6-phosphate(2-) + Water + Phosphoenolpyruvate => N-Acetylneuraminate 9-phosphate + hydrogenphosphate  (cytosol)
   Genes: WP_002852836.1
   MetaNetX MNXR95288

2. UDPglucosamine 4-epimerase (G4E)
   UDP-glucosamine <=> UDP-galactosamine  (cytosol)
   Genes: CJE79_RS00210 or WP_002871716.1 or CJE79_RS05465 or CJE79_RS01975

3. Glutamine-Fructose-6-Phosphate Transaminase (GF6PTA), EC 2.6.1.16
   D-Fructose 6-phosphate + L-glutamine => D-Glucosamine 6-phosphate + L-glutamate  (cytosol)
   Genes: 889234.3.870.peg
   MetaNetX MNXR100107

4. UDP-N-Acetylglucosamine Diphosphorylase (UAGDP), EC 2.7.7.23
   N-Acetyl-D-glucosamine 1-phosphate + proton + UTP => Diphosphate + UDP-N-acetyl-alpha-D-glucosamine(2-)  (cytosol)
   Genes: 889234.3.174_5_4.peg
   MetaNetX MNXR105033

5. UDP-N-acetylglucosamine 2-epimerase (UAG2E), EC 5.1.3.14
   UDP-N-acetyl-alpha-D-glucosamine(2-) <=> UDP-N-acetyl-D-mannosamine  (cytosol)
   Genes: CJE79_RS00590 or WP_002871707.1 or WP_002920610.1 or CJE79_RS05515
   MetaNetX MNXR55976

6. UDP-N-acetyl-D-glucosamine 2-epimerase (Hydrolysis) (UAG2EMA), EC 3.2.1.183, 5.1.3.14, 5.1.3.7
   Water + UDP-N-acetyl-alpha-D-glucosamine(2-) <=> N-acetyl-D-mannosamine + proton + UDP  (cytosol)
   Genes: CJE79_RS05515 or WP_002920610.1 or WP_002871707.1 or CJE79_RS00590
   KEGG R00414; MetaNetX MNXR105025

7. N-acetylneuraminate synthase (ACNAMS), EC 2.5.1.56, 4.1.3.19
   N-acetyl-D-mannosamine + Water + Phosphoenolpyruvate => N-acetylneuraminate + hydrogenphosphate  (cytosol)
   Genes: (CJE79_RS05510 or WP_002807490.1 or WP_002871708.1) or WP_002852836.1
   MetaNetX MNXR26433

8. CMP Sialic Acid Synthase (CMPSAS), EC 2.7.7.43
   N-acetylneuraminate + CTP => CMP-N-acetyl-beta-neuraminate(2-) + Diphosphate  (cytosol)
   Genes: CJE79_RS05520
   MetaNetX MNXR68555

9. UDP-N-Acetylglucosamine 4-Epimerase (UAG4E), EC 5.1.3.7
   UDP-N-acetyl-alpha-D-glucosamine(2-) <=> UDP-N-acetyl-D-galactosamine(2-)  (cytosol)
   Genes: WP_002871716.1 or CJE79_RS00210 or CJE79_RS05465 or CJE79_RS01975
   MetaNetX MNXR55978

10. UDP-N-acetylglucosamine acyltransferase (UAGAAT), EC 2.3.1.129
   (R)-3-Hydroxytetradecanoyl-[acyl-carrier protein] + UDP-N-acetyl-alpha-D-glucosamine(2-) <=> acyl carrier protein + UDP-3-O-(3-hydroxytetradecanoyl)-N-acetylglucosamine  (cytosol)
   Genes: CJE79_RS05865 or WP_002857291.1
   MetaNetX MNXR38095

11. UDP-N-acetylglucosamine 1-carboxyvinyltransferase (EC 2.5.1.7) (UAGCVT_r)
   Phosphoenolpyruvate + UDP-N-acetyl-alpha-D-glucosamine(2-) <=> hydrogenphosphate + UDP-N-acetyl-3-O-(1-carboxyvinyl)-D-glucosamine  (cytosol)
   Genes: WP_002852514.1 or CJE79_RS07420
   MetaNetX MNXR55980

Genes: WP_002852836.1, CJE79_RS05510, WP_002807490.1, WP_002871708.1, CJE79_RS05520, CJE79_RS00210, WP_002871716.1, CJE79_RS05465, CJE79_RS01975, 889234.3.870.peg, CJE79_RS00590, WP_002871707.1, WP_002920610.1, CJE79_RS05515, CJE79_RS05865, WP_002857291.1, WP_002852514.1, CJE79_RS07420, 889234.3.174_5_4.peg